Faecalibacterium_cf (ChildrenGutMicrobialGEMs): Exchange and demand reactions
Organism: an organism that the file does not name
111 reactions.

Boundary reactions, cytosol, enters the system: Protein biosynthesis; DNA replication; RNA transcription.
Boundary reactions, cytosol, both ways: 4-5-dihydroxy-2-3-pentanedione; glycogen(n-1); Biomass.
Boundary reactions, extracellular, both ways: met-L-ala-L; L-Valine; Ala-Leu; Mg; Gly-Cys; L-methionine R-oxide; Na+; L-Glutamate; Vitamin B12; methanesulfonate; Phosphate; Arsenite; H+; Gly-Tyr; Fumarate; Spermidine; Dulcose; Sulfoacetate; K+; Cys-Gly; ala-L-glu-L; L-Methionine; Nitrate; D-Glucose; gly-asp-L; D-Fructose; hexanesulfonate; Salicin; Ala-His; Gly-Leu; L-Proline; ala-L-asp-L; chromate; Maltohexaose; D-Mannitol; Xylose; Taurine; Sorbitol; Ala-Gln; L-Isoleucine; NH3; L-Arabinose; L-Leucine; HYXN; Succinate; PAN; Fe2+; Isethionate; Cl-; BIOT; L-Alanine; gly-glu-L; GLUM; Arsenate; ethanesulfonate; Gly-Gln; gly-asn-L; Cd2+; Amylotriose; L-Methionine S-oxide; L-Cysteate; Hg2+; butanesulfonate; Sulfate; L-alanylglycine; MOPS; N-Acetyl-D-glucosamine; Galactose; Cbl; Gly-Met; Uracil; Cu2+; Pb; TRHL; D-Mannose; Sucrose; Maltose; Gly-Phe; Urea; Putrescine; Vitamin B12r; ala-L-Thr-L; D-Methionine; gly-pro-L; Ursin; Riboflavin; fe3; H2O; CO2; L-Arginine; L-Phenylalanine; L-Histidine; L-Tyrosine; Zn2+; H2O2; Ca2+; Co2+; L-Lysine; ocdca; LACT; L-Tryptophan; H2CO3; L-Cysteine; Mn2+.
Boundary reactions, extracellular, leaves the system: O2.